# Metabolic pathways - Nodularia sphaerocarpa (part 2 of 7)
KEGG pathway nsph01100
Organism: Nodularia sphaerocarpa (Prokaryotes > Bacteria > Cyanobacteriota > Nodularia)
The steps and any description are KEGG's general ones. This genome's genes are matched to them by orthology.

[C5 isoprenoid biosynthesis, non-mevalonate pathway (module M00096, complete in this genome)]
Step 1: D-Glyceraldehyde 3-phosphate + Pyruvate <=> 1-Deoxy-D-xylulose 5-phosphate. Pyruvate + D-Glyceraldehyde 3-phosphate <=> 1-Deoxy-D-xylulose 5-phosphate + CO2 (R05636, EC 2.2.1.7). Catalysed by 1-deoxy-D-xylulose-5-phosphate synthase: dxs (BDGGKGIB_01950).
Step 2: 1-Deoxy-D-xylulose 5-phosphate <=> 2-C-Methyl-D-erythritol 4-phosphate. 2-C-Methyl-D-erythritol 4-phosphate + NADP+ <=> 1-Deoxy-D-xylulose 5-phosphate + NADPH + H+ (R05688, EC 1.1.1.267). Catalysed by 1-deoxy-D-xylulose-5-phosphate reductoisomerase: dxr (BDGGKGIB_02153).
Step 3: 2-C-Methyl-D-erythritol 4-phosphate <=> 4-(Cytidine 5'-diphospho)-2-C-methyl-D-erythritol. 2-C-Methyl-D-erythritol 4-phosphate + CTP <=> 4-(Cytidine 5'-diphospho)-2-C-methyl-D-erythritol + Diphosphate (R05633, EC 2.7.7.60). Catalysed by 2-C-methyl-D-erythritol 4-phosphate cytidylyltransferase: ispD (BDGGKGIB_03524).
Step 4: 4-(Cytidine 5'-diphospho)-2-C-methyl-D-erythritol <=> 2-Phospho-4-(cytidine 5'-diphospho)-2-C-methyl-D-erythritol. 4-(Cytidine 5'-diphospho)-2-C-methyl-D-erythritol + ATP <=> 2-Phospho-4-(cytidine 5'-diphospho)-2-C-methyl-D-erythritol + ADP (R05634, EC 2.7.1.148). Catalysed by 4-diphosphocytidyl-2-C-methyl-D-erythritol kinase: ispE (BDGGKGIB_00427).
Step 5: 2-Phospho-4-(cytidine 5'-diphospho)-2-C-methyl-D-erythritol <=> 2-C-Methyl-D-erythritol 2,4-cyclodiphosphate. 2-Phospho-4-(cytidine 5'-diphospho)-2-C-methyl-D-erythritol <=> 2-C-Methyl-D-erythritol 2,4-cyclodiphosphate + CMP (R05637, EC 4.6.1.12). Catalysed by 2-C-methyl-D-erythritol 2,4-cyclodiphosphate synthase: ispF (BDGGKGIB_02084).
Step 6: 2-C-Methyl-D-erythritol 2,4-cyclodiphosphate <=> 1-Hydroxy-2-methyl-2-butenyl 4-diphosphate. 2-C-Methyl-D-erythritol 2,4-cyclodiphosphate + 2 Reduced ferredoxin <=> 1-Hydroxy-2-methyl-2-butenyl 4-diphosphate + H2O + 2 Oxidized ferredoxin (R08689, EC 1.17.7.1). Catalysed by (E)-4-hydroxy-3-methylbut-2-enyl-diphosphate synthase: ispG (BDGGKGIB_03517). Alternatively: 1-Hydroxy-2-methyl-2-butenyl 4-diphosphate + H2O + Oxidized flavodoxin <=> 2-C-Methyl-D-erythritol 2,4-cyclodiphosphate + Reduced flavodoxin (R10859, EC 1.17.7.3). Catalysed by (E)-4-hydroxy-3-methylbut-2-enyl-diphosphate synthase: ispG.
Step 7: 1-Hydroxy-2-methyl-2-butenyl 4-diphosphate <=> Isopentenyl diphosphate. 1-Hydroxy-2-methyl-2-butenyl 4-diphosphate + 2 Reduced ferredoxin + 2 H+ <=> Isopentenyl diphosphate + 2 Oxidized ferredoxin + H2O (R05884, EC 1.17.7.4). Catalysed by 4-hydroxy-3-methylbut-2-en-1-yl diphosphate reductase: ispH (BDGGKGIB_01405).
Step 8: Isopentenyl diphosphate <=> Dimethylallyl diphosphate (R01123, EC 5.3.3.2). Catalysed by isopentenyl-diphosphate Delta-isomerase: suoK (BDGGKGIB_04045).

[Lysine biosynthesis, DAP aminotransferase pathway, aspartate => lysine (module M00527, complete in this genome)]
Step 1: L-Aspartate <=> 4-Phospho-L-aspartate. ATP + L-Aspartate <=> ADP + 4-Phospho-L-aspartate (R00480, EC 2.7.2.4). Catalysed by aspartate kinase: lysC (BDGGKGIB_03305).
Step 2: 4-Phospho-L-aspartate <=> L-Aspartate 4-semialdehyde. L-Aspartate 4-semialdehyde + Orthophosphate + NADP+ <=> 4-Phospho-L-aspartate + NADPH + H+ (R02291, EC 1.2.1.11). Catalysed by aspartate-semialdehyde dehydrogenase: asd (BDGGKGIB_00455).
Step 3: L-Aspartate 4-semialdehyde <=> (2S,4S)-4-Hydroxy-2,3,4,5-tetrahydrodipicolinate. L-Aspartate 4-semialdehyde + Pyruvate <=> (2S,4S)-4-Hydroxy-2,3,4,5-tetrahydrodipicolinate + H2O (R10147, EC 4.3.3.7). Catalysed by 4-hydroxy-tetrahydrodipicolinate synthase: dapA (BDGGKGIB_00456).
Step 4: (2S,4S)-4-Hydroxy-2,3,4,5-tetrahydrodipicolinate <=> 2,3,4,5-Tetrahydrodipicolinate. 2,3,4,5-Tetrahydrodipicolinate + NAD+ + H2O <=> (2S,4S)-4-Hydroxy-2,3,4,5-tetrahydrodipicolinate + NADH + H+ (R04198, EC 1.17.1.8). Catalysed by 4-hydroxy-tetrahydrodipicolinate reductase: dapB (BDGGKGIB_00327). Alternatively: 2,3,4,5-Tetrahydrodipicolinate + NADP+ + H2O <=> (2S,4S)-4-Hydroxy-2,3,4,5-tetrahydrodipicolinate + NADPH + H+ (R04199, EC 1.17.1.8). Catalysed by 4-hydroxy-tetrahydrodipicolinate reductase: dapB.
Step 5: 2,3,4,5-Tetrahydrodipicolinate <=> LL-2,6-Diaminoheptanedioate. LL-2,6-Diaminoheptanedioate + 2-Oxoglutarate <=> 2,3,4,5-Tetrahydrodipicolinate + L-Glutamate + H2O (R07613, EC 2.6.1.83). Catalysed by LL-diaminopimelate aminotransferase: dapL_1 (BDGGKGIB_00208), dapL_3 (BDGGKGIB_01141), dapL_4 (BDGGKGIB_02173).
Step 6: LL-2,6-Diaminoheptanedioate <=> meso-2,6-Diaminoheptanedioate (R02735, EC 5.1.1.7). Catalysed by diaminopimelate epimerase: dapF (BDGGKGIB_04474).
Step 7: meso-2,6-Diaminoheptanedioate <=> L-Lysine. meso-2,6-Diaminoheptanedioate <=> L-Lysine + CO2 (R00451, EC 4.1.1.20). Catalysed by diaminopimelate decarboxylase: lysA_1 (BDGGKGIB_00012), lysA_2 (BDGGKGIB_00959).

[PreQ1 biosynthesis, GTP => 7-Aminomethyl-7-deazaguanine (module M00988, complete in this genome)]
Step 1: GTP <=> Formamidopyrimidine nucleoside triphosphate. GTP + H2O <=> Formamidopyrimidine nucleoside triphosphate (R00428, EC 3.5.4.16). Catalysed by GTP cyclohydrolase IA: folE_1 (BDGGKGIB_01043), folE_2 (BDGGKGIB_04215).
Step 2: Formamidopyrimidine nucleoside triphosphate <=> 2,5-Diaminopyrimidine nucleoside triphosphate. Formamidopyrimidine nucleoside triphosphate + H2O <=> 2,5-Diaminopyrimidine nucleoside triphosphate + Formate (R05046, EC 3.5.4.16). Catalysed by GTP cyclohydrolase IA: folE_1, folE_2.
Step 3: 2,5-Diaminopyrimidine nucleoside triphosphate <=> 2,5-Diamino-6-(5'-triphosphoryl-3',4'-trihydroxy-2'-oxopentyl)-amino-4-oxopyrimidine (R05048, EC 3.5.4.16). Catalysed by GTP cyclohydrolase IA: folE_1, folE_2.
Step 4: 2,5-Diamino-6-(5'-triphosphoryl-3',4'-trihydroxy-2'-oxopentyl)-amino-4-oxopyrimidine <=> 7,8-Dihydroneopterin 3'-triphosphate. 7,8-Dihydroneopterin 3'-triphosphate + H2O <=> 2,5-Diamino-6-(5'-triphosphoryl-3',4'-trihydroxy-2'-oxopentyl)-amino-4-oxopyrimidine (R04639, EC 3.5.4.16). Catalysed by GTP cyclohydrolase IA: folE_1, folE_2.
Step 5: 7,8-Dihydroneopterin 3'-triphosphate <=> 6-Carboxy-5,6,7,8-tetrahydropterin. 7,8-Dihydroneopterin 3'-triphosphate + H2O <=> 6-Carboxy-5,6,7,8-tetrahydropterin + Acetaldehyde + Triphosphate (R09959, EC 4.1.2.50). Catalysed by 6-pyruvoyltetrahydropterin/6-carboxytetrahydropterin synthase: queD (BDGGKGIB_03353).
Step 6: 6-Carboxy-5,6,7,8-tetrahydropterin <=> 7-Carboxy-7-carbaguanine. 6-Carboxy-5,6,7,8-tetrahydropterin <=> 7-Carboxy-7-carbaguanine + Ammonia (R10002, EC 4.3.99.3). Catalysed by 7-carboxy-7-deazaguanine synthase: queE (BDGGKGIB_02673).
Step 7: 7-Carboxy-7-carbaguanine <=> 7-Cyano-7-carbaguanine. 2 ATP + Ammonia + 7-Carboxy-7-carbaguanine <=> 2 AMP + 2 Diphosphate + 7-Cyano-7-carbaguanine (R09978, EC 6.3.4.20). Catalysed by 7-cyano-7-deazaguanine synthase: queC (BDGGKGIB_01380).
Step 8: 7-Cyano-7-carbaguanine <=> 7-Aminomethyl-7-carbaguanine. 7-Aminomethyl-7-carbaguanine + 2 NADP+ <=> 7-Cyano-7-carbaguanine + 2 NADPH + 2 H+ (R07605, EC 1.7.1.13). Catalysed by 7-cyano-7-deazaguanine reductase: queF (BDGGKGIB_04293).

[Citrate cycle, first carbon oxidation, oxaloacetate => 2-oxoglutarate (module M00010, complete in this genome)]
Step 1: Oxaloacetate + Acetyl-CoA <=> Citrate. Citrate + CoA <=> Acetyl-CoA + H2O + Oxaloacetate (R00351, EC 2.3.3.5). Catalysed by 2-methylcitrate synthase: gltA (BDGGKGIB_00309).
Step 2: Citrate <=> Isocitrate. Citrate <=> cis-Aconitate + H2O (R01325, EC 4.2.1.3). Catalysed by aconitate hydratase 2 / 2-methylisocitrate dehydratase: acnB (BDGGKGIB_03149). Then: Isocitrate <=> cis-Aconitate + H2O (R01900, EC 4.2.1.3). Catalysed by aconitate hydratase 2 / 2-methylisocitrate dehydratase: acnB. Alternatively: Citrate <=> Isocitrate (R01324, EC 4.2.1.3). Catalysed by aconitate hydratase 2 / 2-methylisocitrate dehydratase: acnB.
Step 3: Isocitrate <=> 2-Oxoglutarate. Isocitrate + NADP+ <=> Oxalosuccinate + NADPH + H+ (R01899, EC 1.1.1.42). Catalysed by isocitrate dehydrogenase: icd (BDGGKGIB_01942). Then: Oxalosuccinate <=> 2-Oxoglutarate + CO2 (R00268, EC 1.1.1.42). Catalysed by isocitrate dehydrogenase: icd. Alternatively: Isocitrate + NADP+ <=> 2-Oxoglutarate + CO2 + NADPH + H+ (R00267, EC 1.1.1.42). Catalysed by isocitrate dehydrogenase: icd.

[UDP-MurNAc biosynthesis, Fru-6P => UDP-MurNAc (module M00995, complete in this genome)]
Step 1: D-Fructose 6-phosphate <=> D-Glucosamine 6-phosphate. L-Glutamine + D-Fructose 6-phosphate <=> L-Glutamate + D-Glucosamine 6-phosphate (R00768, EC 2.6.1.16). Catalysed by glutamine---fructose-6-phosphate transaminase (isomerizing): glmS (BDGGKGIB_00784).
Step 2: D-Glucosamine 6-phosphate <=> alpha-D-Glucosamine 1-phosphate. alpha-D-Glucosamine 1-phosphate <=> D-Glucosamine 6-phosphate (R02060, EC 5.4.2.10). Catalysed by phosphoglucosamine mutase: glmM_2 (BDGGKGIB_02356).
Step 3: alpha-D-Glucosamine 1-phosphate <=> N-Acetyl-alpha-D-glucosamine 1-phosphate. Acetyl-CoA + alpha-D-Glucosamine 1-phosphate <=> CoA + N-Acetyl-alpha-D-glucosamine 1-phosphate (R05332, EC 2.3.1.157). Catalysed by bifunctional UDP-N-acetylglucosamine pyrophosphorylase / glucosamine-1-phosphate N-acetyltransferase: glmU (BDGGKGIB_04279).
Step 4: N-Acetyl-alpha-D-glucosamine 1-phosphate <=> UDP-N-acetyl-alpha-D-glucosamine. UTP + N-Acetyl-alpha-D-glucosamine 1-phosphate <=> Diphosphate + UDP-N-acetyl-alpha-D-glucosamine (R00416, EC 2.7.7.23). Catalysed by bifunctional UDP-N-acetylglucosamine pyrophosphorylase / glucosamine-1-phosphate N-acetyltransferase: glmU.
Step 5: UDP-N-acetyl-alpha-D-glucosamine <=> UDP-N-acetyl-3-(1-carboxyvinyl)-D-glucosamine. Phosphoenolpyruvate + UDP-N-acetyl-alpha-D-glucosamine <=> UDP-N-acetyl-3-(1-carboxyvinyl)-D-glucosamine + Orthophosphate (R00660, EC 2.5.1.7). Catalysed by UDP-N-acetylglucosamine 1-carboxyvinyltransferase: murAA (BDGGKGIB_03219).
Step 6: UDP-N-acetyl-3-(1-carboxyvinyl)-D-glucosamine <=> UDP-N-acetylmuramate. UDP-N-acetylmuramate + NAD+ <=> UDP-N-acetyl-3-(1-carboxyvinyl)-D-glucosamine + NADH + H+ (R03191, EC 1.3.1.98). Catalysed by UDP-N-acetylmuramate dehydrogenase: murB (BDGGKGIB_00997). Alternatively: UDP-N-acetylmuramate + NADP+ <=> UDP-N-acetyl-3-(1-carboxyvinyl)-D-glucosamine + NADPH + H+ (R03192, EC 1.3.1.98). Catalysed by UDP-N-acetylmuramate dehydrogenase: murB.

[Tryptophan biosynthesis, chorismate => tryptophan (module M00023, complete in this genome)]
Step 1: Chorismate <=> Anthranilate. Chorismate + Ammonia <=> Anthranilate + Pyruvate + H2O (R00985, EC 4.1.3.27). Catalysed by anthranilate synthase component I: trpE_2 (BDGGKGIB_02581); anthranilate synthase component II: pabA (BDGGKGIB_01331); anthranilate synthase: trpE_1 (BDGGKGIB_00522). Alternatively: Chorismate + L-Glutamine <=> Anthranilate + Pyruvate + L-Glutamate (R00986, EC 4.1.3.27). Catalysed by anthranilate synthase component I: trpE_2; anthranilate synthase component II: pabA; anthranilate synthase: trpE_1.
Step 2: Anthranilate <=> N-(5-Phospho-D-ribosyl)anthranilate. N-(5-Phospho-D-ribosyl)anthranilate + Diphosphate <=> Anthranilate + 5-Phospho-alpha-D-ribose 1-diphosphate (R01073, EC 2.4.2.18). Catalysed by anthranilate phosphoribosyltransferase: trpD2_1 (BDGGKGIB_00282), trpD2_2 (BDGGKGIB_00517).
Step 3: N-(5-Phospho-D-ribosyl)anthranilate <=> 1-(2-Carboxyphenylamino)-1-deoxy-D-ribulose 5-phosphate (R03509, EC 5.3.1.24). Catalysed by phosphoribosylanthranilate isomerase: trpF (BDGGKGIB_04216).
Step 4: 1-(2-Carboxyphenylamino)-1-deoxy-D-ribulose 5-phosphate <=> Indoleglycerol phosphate. 1-(2-Carboxyphenylamino)-1-deoxy-D-ribulose 5-phosphate <=> Indoleglycerol phosphate + CO2 + H2O (R03508, EC 4.1.1.48). Catalysed by indole-3-glycerol phosphate synthase: trpC_1 (BDGGKGIB_00292), trpC_2 (BDGGKGIB_00421), trpC_3 (BDGGKGIB_00521).
Step 5: Indoleglycerol phosphate <=> L-Tryptophan. L-Serine + Indoleglycerol phosphate <=> L-Tryptophan + D-Glyceraldehyde 3-phosphate + H2O (R02722, EC 4.2.1.20). Catalysed by tryptophan synthase alpha chain: trpA_1 (BDGGKGIB_00519), trpA_2 (BDGGKGIB_02995); tryptophan synthase beta chain: trpB_1 (BDGGKGIB_00110), trpB_2 (BDGGKGIB_00518).

[Threonine biosynthesis, aspartate => homoserine => threonine (module M00018, complete in this genome)]
Step 1: L-Aspartate <=> 4-Phospho-L-aspartate. Reaction R00480 (lysC), as in step 1 of module M00527.
Step 2: 4-Phospho-L-aspartate <=> L-Aspartate 4-semialdehyde. Reaction R02291 (asd), as in step 2 of module M00527.
Step 3: L-Aspartate 4-semialdehyde <=> L-Homoserine. L-Homoserine + NAD+ <=> L-Aspartate 4-semialdehyde + NADH + H+ (R01773, EC 1.1.1.3). Catalysed by homoserine dehydrogenase: hom (BDGGKGIB_03131). Alternatively: L-Homoserine + NADP+ <=> L-Aspartate 4-semialdehyde + NADPH + H+ (R01775, EC 1.1.1.3). Catalysed by homoserine dehydrogenase: hom.
Step 4: L-Homoserine <=> O-Phospho-L-homoserine. ATP + L-Homoserine <=> ADP + O-Phospho-L-homoserine (R01771, EC 2.7.1.39). Catalysed by homoserine kinase: thrB (BDGGKGIB_02589).
Step 5: O-Phospho-L-homoserine <=> L-Threonine. O-Phospho-L-homoserine + H2O <=> L-Threonine + Orthophosphate (R01466, EC 4.2.3.1). Catalysed by threonine synthase: thrC_1 (BDGGKGIB_02223), thrC_2 (BDGGKGIB_03684).

[Trehalose biosynthesis, D-glucose-1P => trehalose (module M00565, complete in this genome)]
Step 1: D-Glucose 1-phosphate <=> ADP-glucose. ATP + D-Glucose 1-phosphate <=> Diphosphate + ADP-glucose (R00948, EC 2.7.7.27). Catalysed by glucose-1-phosphate adenylyltransferase: glgC (BDGGKGIB_02307).
Step 2: ADP-glucose <=> Amylose. ADP-glucose + Amylose <=> ADP + Amylose (R02421, EC 2.4.1.21). Catalysed by starch synthase: glgA (BDGGKGIB_04460).
Step 3: Amylose <=> Starch (R02110, EC 2.4.1.18). Catalysed by 1,4-alpha-glucan branching enzyme: glgB (BDGGKGIB_00765), amyX (BDGGKGIB_01683); 1,4-alpha-glucan branching enzyme: BDGGKGIB_01927.
Step 4: Starch <=> Maltodextrin. Starch + n H2O <=> (n+1) Maltodextrin (R11261, EC 3.2.1.68). Catalysed by isoamylase: glgX_1 (BDGGKGIB_00240), glgX_2 (BDGGKGIB_03017).
Step 5: Maltodextrin <=> 1-alpha-D-[(1->4)-alpha-D-Glucosyl](n-1)-alpha-D-glucopyranoside (R01824, EC 5.4.99.15). Catalysed by (1->4)-alpha-D-glucan 1-alpha-D-glucosylmutase: treY (BDGGKGIB_00238).
Step 6: 1-alpha-D-[(1->4)-alpha-D-Glucosyl](n-1)-alpha-D-glucopyranoside <=> alpha,alpha-Trehalose. 1-alpha-D-[(1->4)-alpha-D-Glucosyl](n-1)-alpha-D-glucopyranoside + H2O <=> alpha,alpha-Trehalose + Maltodextrin (R11256, EC 3.2.1.141). Catalysed by maltooligosyltrehalose trehalohydrolase: treZ (BDGGKGIB_00239).

[Ornithine-ammonia cycle (module M00978, complete in this genome)]
Step 1: Ammonia <=> L-Glutamine. ATP + L-Glutamate + Ammonia <=> ADP + Orthophosphate + L-Glutamine (R00253, EC 6.3.1.2). Catalysed by glutamine synthetase: glnA (BDGGKGIB_03663).
Step 2: L-Glutamine <=> Carbamoyl phosphate. 2 ATP + L-Glutamine + HCO3- + H2O <=> 2 ADP + Orthophosphate + L-Glutamate + Carbamoyl phosphate (R00575, EC 6.3.5.5). Catalysed by carbamoyl-phosphate synthase large subunit: lysX (BDGGKGIB_00013), carB (BDGGKGIB_02101); carbamoyl-phosphate synthase small subunit: carA (BDGGKGIB_00280).
Step 3: Carbamoyl phosphate <=> L-Citrulline. Carbamoyl phosphate + L-Ornithine <=> Orthophosphate + L-Citrulline (R01398, EC 2.1.3.3). Catalysed by ornithine carbamoyltransferase: argF (BDGGKGIB_00719).
Step 4: L-Citrulline <=> N-(L-Arginino)succinate. ATP + L-Citrulline + L-Aspartate <=> AMP + Diphosphate + N-(L-Arginino)succinate (R01954, EC 6.3.4.5). Catalysed by argininosuccinate synthase: argG (BDGGKGIB_02969).
Step 5: N-(L-Arginino)succinate <=> L-Arginine. N-(L-Arginino)succinate <=> Fumarate + L-Arginine (R01086, EC 4.3.2.1). Catalysed by argininosuccinate lyase: argH (BDGGKGIB_02080).
Step 6: L-Arginine <=> CO2 + Ammonia. L-Arginine + 2 H2O <=> L-Ornithine + CO2 + 2 Ammonia (R13308, EC 3.5.3.27). Catalysed by arginine dihydrolase / ornithine cyclodeaminase: BDGGKGIB_02232.

[Ornithine biosynthesis, glutamate => ornithine (module M00028, complete in this genome)]
Step 1: L-Glutamate <=> N-Acetyl-L-glutamate. Acetyl-CoA + L-Glutamate <=> CoA + N-Acetyl-L-glutamate (R00259, EC 2.3.1.1). Catalysed by glutamate N-acetyltransferase / amino-acid N-acetyltransferase: argJ (BDGGKGIB_02774).
Step 2: N-Acetyl-L-glutamate <=> N-Acetyl-L-glutamate 5-phosphate. ATP + N-Acetyl-L-glutamate <=> ADP + N-Acetyl-L-glutamate 5-phosphate (R02649, EC 2.7.2.8). Catalysed by acetylglutamate kinase: argB (BDGGKGIB_00739).
Step 3: N-Acetyl-L-glutamate 5-phosphate <=> N-Acetyl-L-glutamate 5-semialdehyde. N-Acetyl-L-glutamate 5-semialdehyde + Orthophosphate + NADP+ <=> N-Acetyl-L-glutamate 5-phosphate + NADPH + H+ (R03443, EC 1.2.1.38). Catalysed by N-acetyl-gamma-glutamyl-phosphate reductase: argC (BDGGKGIB_03285).
Step 4: N-Acetyl-L-glutamate 5-semialdehyde <=> N-Acetylornithine. N-Acetylornithine + 2-Oxoglutarate <=> N-Acetyl-L-glutamate 5-semialdehyde + L-Glutamate (R02283, EC 2.6.1.11). Catalysed by acetylornithine/N-succinyldiaminopimelate aminotransferase: argD (BDGGKGIB_01511).
Step 5: N-Acetylornithine <=> L-Ornithine. N-Acetylornithine + L-Glutamate <=> L-Ornithine + N-Acetyl-L-glutamate (R02282, EC 2.3.1.35). Catalysed by glutamate N-acetyltransferase / amino-acid N-acetyltransferase: argJ.

[Guanine ribonucleotide biosynthesis, IMP => GDP,GTP (module M00050, complete in this genome)]
Step 1: IMP <=> Xanthosine 5'-phosphate. IMP + NAD+ + H2O <=> Xanthosine 5'-phosphate + NADH + H+ (R01130, EC 1.1.1.205). Catalysed by IMP dehydrogenase: BDGGKGIB_01907.
Step 2: Xanthosine 5'-phosphate <=> GMP. ATP + Xanthosine 5'-phosphate + Ammonia <=> AMP + Diphosphate + GMP (R01230, EC 6.3.5.2). Catalysed by GMP synthase (glutamine-hydrolysing): guaA (BDGGKGIB_03095). Alternatively: ATP + Xanthosine 5'-phosphate + L-Glutamine + H2O <=> AMP + Diphosphate + GMP + L-Glutamate (R01231, EC 6.3.5.2). Catalysed by GMP synthase (glutamine-hydrolysing): guaA.
Step 3: GMP <=> GDP. ATP + GMP <=> ADP + GDP (R00332, EC 2.7.4.8). Catalysed by guanylate kinase: gmk (BDGGKGIB_00356).
Step 4: GDP <=> GTP. ATP + GDP <=> ADP + GTP (R00330, EC 2.7.4.6). Catalysed by nucleoside-diphosphate kinase: ndk (BDGGKGIB_00731).

[Pyrimidine ribonucleotide biosynthesis, UMP => UDP/UTP,CDP/CTP (module M00052, complete in this genome)]
Step 1: UMP <=> UDP. ATP + UMP <=> ADP + UDP (R00158, EC 2.7.4.22). Catalysed by uridylate kinase: pyrH (BDGGKGIB_02892).
Step 2: UDP <=> UTP. ATP + UDP <=> ADP + UTP (R00156, EC 2.7.4.6). Catalysed by nucleoside-diphosphate kinase: ndk.
Step 3: UTP <=> CTP. ATP + UTP + Ammonia <=> ADP + Orthophosphate + CTP (R00571, EC 6.3.4.2). Catalysed by CTP synthase: pyrG (BDGGKGIB_02240). Alternatively: ATP + UTP + L-Glutamine + H2O <=> ADP + Orthophosphate + CTP + L-Glutamate (R00573, EC 6.3.4.2). Catalysed by CTP synthase: pyrG.
Step 4: CTP <=> CDP. ATP + CDP <=> ADP + CTP (R00570, EC 2.7.4.6). Catalysed by nucleoside-diphosphate kinase: ndk.

[NAD biosynthesis, aspartate => quinolinate => NAD (module M00115, complete in this genome)]
Step 1: L-Aspartate <=> Iminoaspartate. L-Aspartate + Oxygen <=> Iminoaspartate + Hydrogen peroxide (R00481, EC 1.4.3.16). Catalysed by L-aspartate oxidase: nadB (BDGGKGIB_00690).
Step 2: Iminoaspartate <=> Quinolinate. Quinolinate + 2 H2O + Orthophosphate <=> Iminoaspartate + Glycerone phosphate (R04292, EC 2.5.1.72). Catalysed by quinolinate synthase: nadA (BDGGKGIB_00443).
Step 3: Quinolinate <=> Nicotinate D-ribonucleotide. Nicotinate D-ribonucleotide + Diphosphate + CO2 <=> Quinolinate + 5-Phospho-alpha-D-ribose 1-diphosphate (R03348, EC 2.4.2.19). Catalysed by nicotinate-nucleotide pyrophosphorylase (carboxylating): nadC (BDGGKGIB_01196).
Step 4: Nicotinate D-ribonucleotide <=> Deamino-NAD+. ATP + Nicotinate D-ribonucleotide <=> Diphosphate + Deamino-NAD+ (R03005, EC 2.7.7.18). Catalysed by nicotinate-nucleotide adenylyltransferase: nadD_1 (BDGGKGIB_00044), nadD_2 (BDGGKGIB_00999).
Step 5: Deamino-NAD+ <=> NAD+. ATP + Deamino-NAD+ + L-Glutamine + H2O <=> AMP + Diphosphate + NAD+ + L-Glutamate (R00257, EC 6.3.5.1). Catalysed by NAD+ synthase (glutamine-hydrolysing): nadE (BDGGKGIB_00042).

[Coenzyme A biosynthesis, pantothenate => CoA (module M00120, complete in this genome)]
Step 1: Pantothenate <=> D-4'-Phosphopantothenate. ATP + Pantothenate <=> ADP + D-4'-Phosphopantothenate (R03018, EC 2.7.1.33). Catalysed by type III pantothenate kinase: coaX (BDGGKGIB_02075).
Step 2: D-4'-Phosphopantothenate <=> (R)-4'-Phosphopantothenoyl-L-cysteine. CTP + D-4'-Phosphopantothenate + L-Cysteine <=> CMP + Diphosphate + (R)-4'-Phosphopantothenoyl-L-cysteine (R04231, EC 6.3.2.5). Catalysed by phosphopantothenoylcysteine decarboxylase / phosphopantothenate---cysteine ligase: coaBC (BDGGKGIB_03615).
Step 3: (R)-4'-Phosphopantothenoyl-L-cysteine <=> Pantetheine 4'-phosphate. (R)-4'-Phosphopantothenoyl-L-cysteine <=> Pantetheine 4'-phosphate + CO2 (R03269, EC 4.1.1.36). Catalysed by phosphopantothenoylcysteine decarboxylase / phosphopantothenate---cysteine ligase: coaBC.
Step 4: Pantetheine 4'-phosphate <=> Dephospho-CoA. ATP + Pantetheine 4'-phosphate <=> Diphosphate + Dephospho-CoA (R03035, EC 2.7.7.3). Catalysed by pantetheine-phosphate adenylyltransferase: coaD (BDGGKGIB_03571).
Step 5: Dephospho-CoA <=> CoA. ATP + Dephospho-CoA <=> ADP + CoA (R00130, EC 2.7.1.24). Catalysed by dephospho-CoA kinase: coaE (BDGGKGIB_02724).

[Molybdenum cofactor biosynthesis, GTP => molybdenum cofactor (module M00880, complete in this genome)]
Step 1: GTP <=> (8S)-3',8-Cyclo-7,8-dihydroguanosine 5'-triphosphate. GTP + S-Adenosyl-L-methionine + Reduced acceptor <=> (8S)-3',8-Cyclo-7,8-dihydroguanosine 5'-triphosphate + 5'-Deoxyadenosine + L-Methionine + Acceptor (R09394, EC 4.1.99.22). Catalysed by GTP 3',8-cyclase: moaA (BDGGKGIB_03591).
Step 2: (8S)-3',8-Cyclo-7,8-dihydroguanosine 5'-triphosphate <=> Precursor Z. (8S)-3',8-Cyclo-7,8-dihydroguanosine 5'-triphosphate + H2O <=> Precursor Z + Diphosphate (R11372, EC 4.6.1.17). Catalysed by cyclic pyranopterin monophosphate synthase: moaC (BDGGKGIB_02366).
Step 3: Precursor Z <=> Molybdopterin. Precursor Z + 2 Thiocarboxy-[sulfur-carrier protein] <=> Molybdopterin + 2 Sulfur-carrier protein (R09395, EC 2.8.1.12). Catalysed by molybdopterin synthase catalytic subunit: moaE (BDGGKGIB_04522).
Step 4: Molybdopterin <=> Adenylated molybdopterin. ATP + Molybdopterin <=> Diphosphate + Adenylated molybdopterin (R09726, EC 2.7.7.75). Catalysed by molybdopterin adenylyltransferase: moaB (BDGGKGIB_02255).
Step 5: Adenylated molybdopterin <=> Molybdoenzyme molybdenum cofactor. Adenylated molybdopterin + Molybdate <=> Molybdoenzyme molybdenum cofactor + AMP + H2O (R09735, EC 2.10.1.1). Catalysed by molybdopterin molybdotransferase: moeA (BDGGKGIB_01705).

[Biotin biosynthesis, BioU pathway, pimeloyl-ACP/CoA => biotin (module M00950, complete in this genome)]
Step 1: Pimeloyl-[acyl-carrier protein] <=> 8-Amino-7-oxononanoate. Pimeloyl-[acyl-carrier protein] + L-Alanine <=> 8-Amino-7-oxononanoate + Acyl-carrier protein + CO2 (R10124, EC 2.3.1.47). Catalysed by 8-amino-7-oxononanoate synthase: bioF (BDGGKGIB_00074).
Step 2: New starting compound: Pimeloyl-CoA <=> 8-Amino-7-oxononanoate. Pimeloyl-CoA + L-Alanine <=> 8-Amino-7-oxononanoate + CoA + CO2 (R03210, EC 2.3.1.47). Catalysed by 8-amino-7-oxononanoate synthase: bioF.
Step 3: 8-Amino-7-oxononanoate <=> 8-Amino-7-(carboxyamino)nonanoate. 8-Amino-7-oxononanoate + Protein lysine + CO2 <=> 8-Amino-7-(carboxyamino)nonanoate + [Protein]-(S)-2-amino-6-oxohexanoate (R12935, EC 2.6.1.121). Catalysed by 8-amino-7-oxononanoate carboxylating dehydrogenase: BDGGKGIB_01917.
Step 4: 8-Amino-7-(carboxyamino)nonanoate <=> Dethiobiotin. 8-Amino-7-(carboxyamino)nonanoate + ATP <=> Dethiobiotin + ADP + Orthophosphate (R12934, EC 6.3.3.3). Catalysed by dethiobiotin synthetase: bioD1 (BDGGKGIB_03788).
Step 5: Dethiobiotin <=> Biotin. Dethiobiotin + Sulfur donor + 2 S-Adenosyl-L-methionine + 2 e- + 2 H+ <=> Biotin + 2 L-Methionine + 2 5'-Deoxyadenosine (R01078, EC 2.8.1.6). Catalysed by biotin synthase: bioB (BDGGKGIB_01060).

[Adenine ribonucleotide biosynthesis, IMP => ADP,ATP (module M00049, complete in this genome)]
Step 1: IMP <=> N6-(1,2-Dicarboxyethyl)-AMP. GTP + IMP + L-Aspartate <=> GDP + Orthophosphate + N6-(1,2-Dicarboxyethyl)-AMP (R01135, EC 6.3.4.4). Catalysed by adenylosuccinate synthase: purA (BDGGKGIB_02566).
Step 2: N6-(1,2-Dicarboxyethyl)-AMP <=> AMP. N6-(1,2-Dicarboxyethyl)-AMP <=> Fumarate + AMP (R01083, EC 4.3.2.2). Catalysed by adenylosuccinate lyase: purB.
Step 3: AMP <=> ADP. ATP + AMP <=> 2 ADP (R00127, EC 2.7.4.3). Catalysed by adenylate kinase: adk_1 (BDGGKGIB_00214), adk_2 (BDGGKGIB_02642).
Step 4: ADP <=> ATP. ATP + NDP <=> ADP + Nucleoside triphosphate (R00331, EC 2.7.4.6). Catalysed by nucleoside-diphosphate kinase: ndk.

[Assimilatory sulfate reduction, sulfate => H2S (module M00176, complete in this genome)]
Step 1: Sulfate <=> Adenylyl sulfate. ATP + Sulfate <=> Diphosphate + Adenylyl sulfate (R00529, EC 2.7.7.4). Catalysed by sulfate adenylyltransferase: sat (BDGGKGIB_03845).
Step 2: Adenylyl sulfate <=> 3'-Phosphoadenylyl sulfate. ATP + Adenylyl sulfate <=> ADP + 3'-Phosphoadenylyl sulfate (R00509, EC 2.7.1.25). Catalysed by adenylylsulfate kinase: BDGGKGIB_04047.
Step 3: 3'-Phosphoadenylyl sulfate <=> Sulfite. Thioredoxin + 3'-Phosphoadenylyl sulfate <=> Thioredoxin disulfide + Sulfite + Adenosine 3',5'-bisphosphate (R02021, EC 1.8.4.8). Catalysed by phosphoadenosine phosphosulfate reductase: cysH (BDGGKGIB_01816).
Step 4: Sulfite <=> Hydrogen sulfide. Hydrogen sulfide + 6 Oxidized ferredoxin + 3 H2O <=> Sulfite + 6 Reduced ferredoxin + 6 H+ (R00859, EC 1.8.7.1). Catalysed by sulfite reductase (ferredoxin): sir_3 (BDGGKGIB_01999).

[Glycine cleavage system (module M00621, complete in this genome)]
Step 1: Glycine + Lipoylprotein <=> [Protein]-S8-aminomethyldihydrolipoyllysine + CO2 (R03425, EC 1.4.4.2). Catalysed by glycine cleavage system P protein (glycine dehydrogenase): gcvP (BDGGKGIB_01106).
Step 2: [Protein]-S8-aminomethyldihydrolipoyllysine + Tetrahydrofolate <=> Dihydrolipoylprotein + 5,10-Methylenetetrahydrofolate + Ammonia (R04125, EC 2.1.2.10). Catalysed by glycine cleavage system T protein (aminomethyltransferase): gcvT_1 (BDGGKGIB_01104).
Step 3: Dihydrolipoylprotein <=> Lipoylprotein. Dihydrolipoylprotein + NAD+ <=> Lipoylprotein + NADH + H+ (R03815, EC 1.8.1.4). Catalysed by dihydrolipoyl dehydrogenase: lpdA (BDGGKGIB_00291).
Step 4: From the substrate of step 2: Glycine + Tetrahydrofolate <=> Ammonia + 5,10-Methylenetetrahydrofolate. Glycine + Tetrahydrofolate + NAD+ <=> 5,10-Methylenetetrahydrofolate + Ammonia + CO2 + NADH + H+ (R01221, EC 1.4.1.27). Catalysed by glycine cleavage system P protein (glycine dehydrogenase): gcvP; dihydrolipoyl dehydrogenase: lpdA; glycine cleavage system T protein (aminomethyltransferase): gcvT_1; glycine cleavage system H protein: gcvH (BDGGKGIB_01105).

[Leucine biosynthesis, 2-oxoisovalerate => 2-oxoisocaproate (module M00432, complete in this genome)]
Step 1: 3-Methyl-2-oxobutanoic acid + Acetyl-CoA <=> alpha-Isopropylmalate. alpha-Isopropylmalate + CoA <=> Acetyl-CoA + 3-Methyl-2-oxobutanoic acid + H2O (R01213, EC 2.3.3.13). Catalysed by 2-isopropylmalate synthase: cimA (BDGGKGIB_01398), leuA_3 (BDGGKGIB_03984).
Step 2: alpha-Isopropylmalate => (2R,3S)-3-Isopropylmalate. alpha-Isopropylmalate <=> 2-Isopropylmaleate + H2O (R03968, EC 4.2.1.33). Catalysed by 3-isopropylmalate/(R)-2-methylmalate dehydratase large subunit: leuC (BDGGKGIB_03753); 3-isopropylmalate/(R)-2-methylmalate dehydratase small subunit: leuD (BDGGKGIB_03751). Then: (2R,3S)-3-Isopropylmalate <=> 2-Isopropylmaleate + H2O (R04001, EC 4.2.1.33). Catalysed by 3-isopropylmalate/(R)-2-methylmalate dehydratase large subunit: leuC; 3-isopropylmalate/(R)-2-methylmalate dehydratase small subunit: leuD.
Step 3: (2R,3S)-3-Isopropylmalate <=> 4-Methyl-2-oxopentanoate. (2R,3S)-3-Isopropylmalate + NAD+ <=> (2S)-2-Isopropyl-3-oxosuccinate + NADH + H+ (R04426, EC 1.1.1.85). Catalysed by 3-isopropylmalate dehydrogenase: leuB (BDGGKGIB_04015). Then: 4-Methyl-2-oxopentanoate + CO2 <=> (2S)-2-Isopropyl-3-oxosuccinate (R01652). Non-enzymatic.

[Fatty acid biosynthesis, initiation (module M00082, complete in this genome)]
Step 1: Acetyl-CoA <=> Malonyl-CoA. ATP + Acetyl-CoA + HCO3- <=> ADP + Orthophosphate + Malonyl-CoA (R00742, EC 6.4.1.2). Catalysed by acetyl-CoA carboxylase, biotin carboxylase subunit: accC (BDGGKGIB_04438); acetyl-CoA carboxylase carboxyl transferase subunit alpha: accA (BDGGKGIB_04213); acetyl-CoA carboxylase carboxyl transferase subunit beta: accD (BDGGKGIB_04019); acetyl-CoA carboxylase biotin carboxyl carrier protein: accB (BDGGKGIB_01004).
Step 2: Malonyl-CoA <=> Malonyl-[acyl-carrier protein]. Malonyl-CoA + Acyl-carrier protein <=> CoA + Malonyl-[acyl-carrier protein] (R01626, EC 2.3.1.39). Catalysed by [acyl-carrier-protein] S-malonyltransferase: fabD (BDGGKGIB_01893).
Step 3: From the substrate of step 1: Acetyl-CoA <=> Acetyl-[acyl-carrier protein]. Reaction R01624. No gene is listed for this step.
Step 4: Acetyl-[acyl-carrier protein] + Malonyl-[acyl-carrier protein] <=> Acetoacetyl-[acp]. Reaction R04355 (fabF_1, fabF_2), as in step 1 of module M00083.
Alternative to steps 3-4: Acetyl-CoA + Malonyl-[acyl-carrier protein] <=> Acetoacetyl-[acp]. Acetyl-CoA + Malonyl-[acyl-carrier protein] <=> Acetoacetyl-[acp] + CoA + CO2 (R10707, EC 2.3.1.180). Catalysed by 3-oxoacyl-[acyl-carrier-protein] synthase III: fabH (BDGGKGIB_01894).

[Pyruvate oxidation, pyruvate => acetyl-CoA (module M00307, complete in this genome)]
Step 1: Pyruvate + Thiamin diphosphate => 2-(alpha-Hydroxyethyl)thiamine diphosphate. Pyruvate + Thiamin diphosphate <=> 2-(alpha-Hydroxyethyl)thiamine diphosphate + CO2 (R00014, EC 1.2.4.1, 2.2.1.6). Catalysed by pyruvate dehydrogenase E1 component subunit alpha: acoA (BDGGKGIB_04079); pyruvate dehydrogenase E1 component subunit beta: bfmBAB (BDGGKGIB_00373); acetolactate synthase I/II/III large subunit: alsS (BDGGKGIB_01203), ilvB1 (BDGGKGIB_04326); acetolactate synthase I/III small subunit: ilvH (BDGGKGIB_03507).
